One subsystem of reduced_model_S18 (LewisLabUCSD/iCHO3K), a genome-scale metabolic model of an organism or community that the file does not name: 14 reactions and 18 genes.

1. GapFill-R07034
   2 reduced glutathione + 5-hydroperoxy-6-trans-8,11,14-cis-eicosatetraenoate <-> h2o + oxidized glutathione + 5(s)-hete  (cytosol)
   Genes: Gpx2 or Gpx7 or Gpx3 or Gpx6 or Gpx5 or Gpx1 or Gpx8

2. RE3475
   o2 + 2 5(s)-hete -> 2 5,15-dihete  (cytosol)
   Genes: Alox15

3. RE3476
   nicotinamide adenine dinucleotide phosphate + 5(s)-hete <-> proton + nicotinamide adenine dinucleotide phosphate - reduced + 5-oxo-(6e,8z,11z,14z)-eicosatetraenoic acid  (cytosol)
   Genes: Chcr2 or LOC100752270 or Chcr1

4. Carbonyl Reductase (NADPH)
   nicotinamide adenine dinucleotide phosphate + 5,12-dihydroxy-6,8,10,14-eicosatetraenoic acid <-> proton + nicotinamide adenine dinucleotide phosphate - reduced + 5-oxo-(6e,8z,11z,14z)-eicosatetraenoic acid  (cytosol)
   Genes: LOC100771290 or Cbr3

5. RE3526
   o2 + 2 5-oxo-(6e,8z,11z,14z)-eicosatetraenoic acid -> 2 5-oxo-12(s)-hydroxy-eicosa-6e,8z,10e,14z-tetraenoate  (cytosol)
   Genes: Alox12

6. RE3470
   nicotinamide adenine dinucleotide phosphate + 5,12-dihydroxy-6,8,10,14-eicosatetraenoic acid <-> proton + nicotinamide adenine dinucleotide phosphate - reduced + 5-oxo-12(s)-hydroxy-eicosa-6e,8z,10e,14z-tetraenoate  (cytosol)
   Genes: Chcr2 or LOC100752270 or Chcr1

7. Arachidonate:Oxygen 12-Oxidoreductase
   o2 + arachidonic acid -> 12(S)-HPETE  (endoplasmic reticulum)
   Genes: Alox12

8. Glutathione Peroxidase
   12(S)-HPETE <-> (5z,9e,14z)-(8xi,11r,12s)-11,12-epoxy-8-hydroxyicosa-5,9,14-trienoate  (endoplasmic reticulum)
   Genes: Gpx7 or Prdx6 or Gpx8 or Gpx4 or Gpx2 or Gpx6 or Gpx3 or Gpx5 or Gpx1

9. Arachidonate:Oxygen 12-Oxidoreductase
   o2 + arachidonic acid -> 12(S)-HPETE  (peroxisome)
   Genes: Alox12

10. Glutathione Peroxidase
   12(S)-HPETE <-> (5z,9e,14z)-(8xi,11r,12s)-11,12-epoxy-8-hydroxyicosa-5,9,14-trienoate  (peroxisome)
   Genes: Gpx7 or Prdx6 or Gpx8 or Gpx4 or Gpx2 or Gpx6 or Gpx3 or Gpx5 or Gpx1

11. Arachidonate 5-Lipoxygenase
   o2 + 2 proton + 12-hydroxyeicosatetraenoate -> h2o + leukotriene b4(1-)  (endoplasmic reticulum)
   Genes: Alox5

12. RE3520
   12(S)-HPETE <-> (5z,9e,14z)-(8xi,11r,12s)-11,12-epoxy-8-hydroxyicosa-5,9,14-trienoate  (cytosol)
   Genes: Gpx4

13. RE3520
   12(S)-HPETE <-> (5z,9e,14z)-(8xi,11r,12s)-11,12-epoxy-8-hydroxyicosa-5,9,14-trienoate  (extracellular space)
   Genes: Gpx5 or Gpx6 or Gpx7 or Gpx3

14. Formation of 15-Keto-Prostaglandin F2A
   nicotinamide adenine dinucleotide + prostaglandin f2alpha <-> proton + nicotinamide adenine dinucleotide - reduced + 15-keto-prostaglandin f2a  (cytosol)
   Genes: Hpgd

Subsystem: ARACHIDONIC ACID METABOLISM